One subsystem of 2702.506 (emmamglass/bacterialvaginosis_interactions), a genome-scale metabolic model of Gardnerella vaginalis: 11 reactions and 6 genes.
The model file names no subsystems; reactions are grouped by the subsystem or pathway that their identifiers have in BiGG, VMH, KEGG or MetaCyc, so a group may be only a fragment of its pathway.
Gene identifiers with a prefix, such as gvh:HMPREF9231_0649, appear to be sequence matches in KEGG and can belong to other species.

1. ATP:pantothenate 4'-phosphotransferase, EC 2.7.1.33, 2.7.1.34
   Pantetheine + ATP ⇌ Phosphopantetheine + ADP + H+  (cytosol)
   Genes: gvh:HMPREF9231_0649

2. Pantetheine-Phosphate Adenylyltransferase, EC 2.7.7.3
   Phosphopantetheine + ATP → Dephospho-CoA + PPi  (cytosol)
   Genes: gvh:HMPREF9231_0402

3. Dephospho-Coa Kinase, EC 2.7.1.24
   ATP + Dephospho-CoA → ADP + CoA + H+  (cytosol)
   Genes: gvg:HMPREF0421_20978

4. ATP:pantothenate 4'-phosphotransferase, EC 2.7.1.33
   N-Pantothenoylcysteine + ATP ⇌ (R)-4'-Phosphopantothenoyl-L-cysteine + ADP + H+  (cytosol)
   Genes: gvh:HMPREF9231_0649

5. CoA:apo-[acyl-carrier-protein] pantetheinephosphotransferase, EC 2.7.8.-, 2.7.8.7
   apo-ACP + CoA ⇌ Adenosine 3-5-bisphosphate + ACP  (cytosol)
   Genes: gvh:HMPREF9231_0309

6. Acetolactate Synthase, EC 2.2.1.6
   2 Pyruvate + H+ → ALCTT + CO2  (cytosol)
   Genes: gvh:HMPREF9231_0674

7. (R)-pantetheine amidohydrolase, EC 3.5.1.92
   H2O + Pantetheine ⇌ PAN + Cysteamine  (cytosol)

8. ATP:pantothenate 4'-phosphotransferase, EC 2.7.1.33
   PAN + ATP ⇌ 4-phosphopantothenate + ADP + H+  (cytosol)
   Genes: gvh:HMPREF9231_0649

9. Pantothenate amidohydrolase, EC 3.5.1.22
   H2O + PAN ⇌ beta-Alanine + Pantoate  (cytosol)

10. (R)-Pantoate:NADP+ 2-oxidoreductase, EC 1.1.1.169
   Pantoate + NADP ⇌ 2-Dehydropantoate + NADPH + H+  (cytosol)
   Genes: gvh:HMPREF9231_0081

11. 5,10-Methylenetetrahydrofolate:3-Methyl-2-Oxobutanoate Hydroxymethyltransferase, EC 2.1.2.11
   H2O + 3-Methyl-2-oxobutanoate + 5-10-Methylenetetrahydrofolate ⇌ Tetrahydrofolate + 2-Dehydropantoate  (cytosol)

Genes: gvh:HMPREF9231_0402, gvh:HMPREF9231_0649, gvh:HMPREF9231_0309, gvh:HMPREF9231_0081, gvh:HMPREF9231_0674, gvg:HMPREF0421_20978

Subsystem: Pantothenate and CoA biosynthesis